One subsystem of 1127696.149 (emmamglass/ProbioticsAndWomensHealth), a genome-scale metabolic model of Porphyromonas catoniae F0037: 9 reactions and 10 genes.
The model file names no subsystems; reactions are grouped by the subsystem or pathway that their identifiers have in BiGG, VMH, KEGG or MetaCyc, so a group may be only a fragment of its pathway.
The model names genes by KEGG entries, such as pgt:PGTDC60_0429. These are probably homologs, not this organism's own genes.

- (2S)-2-amino-5-[(3-aminopropyl)amino]pentanoate + H+ -> Spermidine + CO2 in the cytosol. carboxyspermidine carboxy-lyase (spermidine-forming) (EC 4.1.1.-, 4.1.1.96), encoded by pgt:PGTDC60_0429.
- (2S)-2-amino-4-[(3-aminopropyl)amino]butanoate + H+ -> Bis(3-aminopropyl)amine + CO2 in the cytosol. carboxynorspermidine carboxy-lyase (norspermidine-forming) (EC 4.1.1.-, 4.1.1.96), encoded by pgt:PGTDC60_0429.
- 4-Guanidinobutanamide + H2O -> 4-Guanidinobutanoate + NH3 in the cytosol. 4-Guanidinobutanamide amidohydrolase (EC 3.5.1.4), encoded by vei:Veis_0353 or lagg:B0E33_10030.
- L-Arginine + H2O -> Citrulline + NH3 in the cytosol. ARGININE-DEIMINASE-RXN (EC 3.5.3.6), encoded by pgt:PGTDC60_0506.
- Creatinine + H2O + H+ <-> N-Methylhydantoin + NH3 in the cytosol. Creatinine iminohydrolase (EC 3.5.4.1, 3.5.4.21), encoded by loki:Lokiarch_40350.
- L-Arginine + H+ <-> CO2 + Agmatine in the cytosol. ARGDC (EC 4.1.1.19), encoded by pgi:PG_0903.
- Agmatine + H2O -> N-Carbamoylputrescine + NH3 in the cytosol. AGMATINE-DEIMINASE-RXN (EC 3.5.3.12), encoded by pgn:PGN_0257.
- N-Carbamoylputrescine + H2O + 2 H+ -> Putrescine + CO2 + NH3 in the cytosol. N-Carbamoylputrescine amidohydrolase (EC 3.5.1.53), encoded by pcre:NCTC12858_00259 or pbt:ING2E5B_1683.
- Acetyl-CoA + Putrescine -> N-Acetylputrescine + CoA + H+ in the cytosol. Acetyl-Coa:Putrescine N-Acetyltransferase (EC 2.3.1.57), encoded by pgn:PGN_1389.

Subsystem: Arginine and proline metabolism